One subsystem of AGORA2 Lachnoanaerobaculum saburreum DSM 3986, a genome-scale metabolic model of Lachnoanaerobaculum saburreum DSM 3986, version 2.01: 6 reactions and 8 genes.
Reactions are grouped by the subsystem they have in other AGORA2 strains.

1. Alanine Racemase, EC 5.1.1.1
   L-alanine ⇌ D-alanine  (cytoplasm)
   Genes: HMPREF0381_RS08320

2. D-alanine--D-alanine ligase (EC 6.3.2.4)
   2 D-alanine + ATP → ADP + D-Alanyl-D-alanine + H+ + phosphate  (cytoplasm)

3. Argininosuccinate Synthase, EC 6.3.4.5
   L-aspartate + ATP + L-citrulline → AMP + N(omega)-(L-Arginino)succinate + H+ + Diphosphate  (cytoplasm)
   Genes: HMPREF0381_RS09530

4. Argininosuccinate Lyase, EC 4.3.2.1
   N(omega)-(L-Arginino)succinate ⇌ L-arginine + Fumarate  (cytoplasm)
   Genes: HMPREF0381_RS07355

5. asparagine synthetase, EC 6.3.1.1
   L-aspartate + ATP + Ammonium → AMP + L-asparagine + H+ + Diphosphate  (cytoplasm)
   Genes: HMPREF0381_RS01430

6. Aspartate Transaminase, EC 2.6.1.1
   2-Oxoglutarate + L-aspartate ⇌ L-glutamate + Oxaloacetate  (cytoplasm)
   Genes: HMPREF0381_RS10480 or HMPREF0381_RS12050 or HMPREF0381_RS07365 or HMPREF0381_RS13910

Subsystem: Alanine and aspartate metabolism